Pathway: RNA polymerase - Brevundimonas sp. 'scallop'
KEGG pathway bres03020
Organism: Brevundimonas sp. 'scallop' (Prokaryotes > Bacteria > Alphaproteobacteria > Brevundimonas)
Projected from a reference pathway through KEGG orthologs, so not all of it need apply to this organism.
Class: Genetic Information Processing > Transcription

Genes
* rpoB (E4341_06945): DNA-directed RNA polymerase subunit beta [K03043; EC 2.7.7.6]
* rpoC (E4341_06950): DNA-directed RNA polymerase subunit beta' [K03046; EC 2.7.7.6]
* E4341_10540: DNA-directed RNA polymerase subunit alpha [K03040; EC 2.7.7.6]
* E4341_09275: DNA-directed RNA polymerase subunit omega [K03060; EC 2.7.7.6]
